Pathway: Methane metabolism - Listeria monocytogenes 08-5578 (serotype 1/2a)
KEGG pathway lmn00680
Organism: Listeria monocytogenes 08-5578 (serotype 1/2a) (Prokaryotes > Bacteria > Bacilli > Listeria)
The steps and any description are KEGG's general ones. This genome's genes are matched to them by orthology.
Class: Metabolism > Energy metabolism

Methane is metabolized principally by methanotrophs and methanogens in the global carbon cycle. Methanotrophs consume methane as the only source of carbon, while methanogens produce methane as a metabolic byproduct. Methylotrophs, which are microorganisms that can obtain energy for growth by oxidizing one-carbon compounds, such as methanol and methane, are situated between methanotrophs and methanogens. Methanogens can obtain energy for growth by converting a limited number of substrates to methane under anaerobic conditions. Three types of methanogenic pathways are known: CO2 to methane, methanol to methane, and acetate to methane. Methanogens use 2-mercaptoethanesulfonate (CoM; coenzyme M) as the terminal methyl carrier in methanogenesis and have four enzymes for CoM biosynthesis. Coenzyme B-Coenzyme M heterodisulfide reductase (Hdr), requiring for the final reaction steps of methanogenic pathway, is divided into two types: cytoplasmic HdrABC in most methanogens and membrane-bound HdrED in Methanosarcina species. In methanotrophs and methyltrophs methane is oxidized to form formaldehyde, which is at the diverging point for further oxidation to CO2 for energy source and assimilation for biosynthesis. There are three pathways that convert formaldehyde to C2 or C3 compounds: serine pathway, ribulose monophosphate pathway, and xylulose monophosphate pathway. The first two pathways are found in prokaryotes and the third is found in yeast. As a special case of methylotrophs, various amines can be used as carbon sources in trimethylamine metabolism.

Serine biosynthesis, glycerate-3P => serine (module M00020, partly present)
1. 3-Phospho-D-glycerate => 3-Phosphonooxypyruvate. 3-Phospho-D-glycerate + NAD+ <=> 3-Phosphonooxypyruvate + NADH + H+ (R01513, EC 1.1.1.95). Catalysed by D-3-phosphoglycerate dehydrogenase / 2-oxoglutarate reductase: LM5578_0033.
2. 3-Phosphonooxypyruvate => O-Phospho-L-serine. O-Phospho-L-serine + 2-Oxoglutarate <=> 3-Phosphonooxypyruvate + L-Glutamate (R04173, EC 2.6.1.52). Catalysed by phosphoserine aminotransferase: serC (LM5578_0032).
3. O-Phospho-L-serine => L-Serine. Reaction R00582. No gene is listed for this step.

Formaldehyde assimilation, ribulose monophosphate pathway (module M00345, partly present)
1. D-Ribulose 5-phosphate + Formaldehyde => D-arabino-Hex-3-ulose 6-phosphate. Reaction R05338. No gene is listed for this step.
2. D-arabino-Hex-3-ulose 6-phosphate => D-Fructose 6-phosphate. Reaction R05339. No gene is listed for this step.
3. D-Fructose 6-phosphate => D-Fructose 1,6-bisphosphate. ATP + D-Fructose 6-phosphate <=> ADP + D-Fructose 1,6-bisphosphate (R00756, EC 2.7.1.11). Catalysed by 6-phosphofructokinase 1: pfkA (LM5578_1717).
4. D-Fructose 1,6-bisphosphate <=> D-Glyceraldehyde 3-phosphate. D-Fructose 1,6-bisphosphate <=> Glycerone phosphate + D-Glyceraldehyde 3-phosphate (R01068, EC 4.1.2.13). Catalysed by fructose-bisphosphate aldolase, class II: LM5578_0394, LM5578_2336, LM5578_2337.

Further reactions
Glycine => L-Serine. 5,10-Methylenetetrahydrofolate + Glycine + H2O <=> Tetrahydrofolate + L-Serine (R00945, EC 2.1.2.1). Catalysed by glycine hydroxymethyltransferase: glyA (LM5578_2734).
2-Phospho-D-glycerate <=> Phosphoenolpyruvate. 2-Phospho-D-glycerate <=> Phosphoenolpyruvate + H2O (R00658, EC 4.2.1.11). Catalysed by enolase 1/2/3: eno (LM5578_2650).
Acetate <=> Acetyl phosphate. ATP + Acetate <=> ADP + Acetyl phosphate (R00315, EC 2.7.2.1). Catalysed by acetate kinase: ackA2 (LM5578_1241), ackA (LM5578_1727).
Acetyl phosphate <=> Acetyl-CoA. Acetyl-CoA + Orthophosphate <=> CoA + Acetyl phosphate (R00230, EC 2.3.1.8). Catalysed by phosphate acetyltransferase: eutD (LM5578_2305).
Acetate <=> Acetyl-CoA. ATP + Acetate + CoA <=> AMP + Diphosphate + Acetyl-CoA (R00235, EC 6.2.1.1). Catalysed by acetyl-CoA synthetase: LM5578_0140.
D-Fructose 1,6-bisphosphate => D-Fructose 6-phosphate. D-Fructose 1,6-bisphosphate + H2O <=> D-Fructose 6-phosphate + Orthophosphate (R00762, EC 3.1.3.11). Catalysed by fructose-1,6-bisphosphatase III: fbp (LM5578_0909).
L-Serine => 5,10-Methylenetetrahydromethanopterin. L-Serine + 5,6,7,8-Tetrahydromethanopterin <=> 5,10-Methylenetetrahydromethanopterin + Glycine + H2O (R09099, EC 2.1.2.1). Catalysed by glycine hydroxymethyltransferase: glyA.
2-Phospho-D-glycerate <=> 3-Phospho-D-glycerate (R01518, EC 5.4.2.11, 5.4.2.12). Catalysed by 2,3-bisphosphoglycerate-dependent phosphoglycerate mutase: LM5578_2408; 2,3-bisphosphoglycerate-independent phosphoglycerate mutase: pgm (LM5578_2651).
Formate => CO2. Formate + NAD+ <=> H+ + CO2 + NADH (R00519, EC 1.17.1.9). Catalysed by formate dehydrogenase major subunit: LM5578_2783.
